SRR9222101.asm1 (Gibbons-Lab/2021_microbiome_course_data): Reactions with no subsystem
Organism: an organism or community that the file does not name
31 reactions and 14 genes.

1. Aryl alcohol dehydrogenase
   NADH + Phenylacetaldehyde ⇌ NAD+ + Phenylethyl alcohol  (cytosol)

2. CTP synthase (NH3)
   ATP + Ammonia + UTP → ADP + CTP + H+ + Phosphate  (cytosol)
   Genes: k141_77_119

3. Biomass reaction
   0.000223 10-Formyltetrahydrofolate + 0.513689 L-Alanine + 0.000223 S-Adenosyl-L-methionine + 0.295792 L-Arginine + 0.241055 L-Asparagine + 0.241055 L-Aspartate + 54.1248 ATP + 0.005205 Calcium + 0.005205 Chloride + 0.000576 CoA + 0.0001 Co2+ + 0.133508 CTP + 0.000709 Copper + 0.09158 L-Cysteine + 0.026166 DATP + 0.027017 DCTP + 0.027017 DGTP + 0.026166 DTTP + 0.000223 FAD + 0.006715 Fe2+ + 0.007808 Iron (Fe3+) + 0.26316 L-Glutamine + 0.26316 L-Glutamate + 0.612638 Glycine + 0.215096 GTP + 48.6015 H2O + 0.094738 L-Histidine + 0.290529 L-Isoleucine + 0.195193 Potassium + 0.450531 L-Leucine + 0.343161 L-Lysine + 0.153686 L-Methionine + 0.008675 Magnesium + 0.000223 5,10-Methylenetetrahydrofolate + 0.000691 Manganese + 0.0001 Menaquinol 8 + 0.001831 NAD+ + 0.000447 NADP+ + 0.185265 L-Phenylalanine + 0.221055 L-Proline + 0.000223 Pyridoxal 5'-phosphate + 0.000223 Riboflavin C17H20N4O6 + 0.215792 L-Serine + 0.004338 Sulfate + 0.000223 5,6,7,8-Tetrahydrofolate + 0.000223 Thiamine diphosphate + 0.253687 L-Threonine + 0.056843 L-Tryptophan + 0.137896 L-Tyrosine + 0.1 Undecaprenyl-diphospho-N-acetylmuramoyl-(N-acetylglucosamine)-L-ala-D-glu-meso-2,6-diaminopimeloyl-D-ala-D-ala + 0.144104 UTP + 0.423162 L-Valine + 0.000341 Zinc → 53.95 ADP + 53.95 H+ + 53.9457 Phosphate + 0.773903 Diphosphate  (cytosol)

4. Cysteine lyase (nadph)
   L-Cysteine + H+ + NADPH → L-Alanine + Hydrogen sulfide + NADP+  (cytosol)
   Genes: k141_77_309

5. Diaminohydroxyphosphoribosylaminopyrimidine deaminase
   2 5 Diamino 6 hydroxy 4 5 phosphoribosylamino pyrimidine + H2O → 5-Amino-6-(5'-phosphoribosylamino)uracil + Ammonia  (cytosol)
   Genes: k141_76_53

6. Glutamine synthetase
   ATP + L-Glutamate + Ammonia → ADP + L-Glutamine + Phosphate  (cytosol)
   Genes: k141_21_109

7. Glutamyl tRNA synthetase
   ATP + L-Glutamate + TRNA (Glu) → AMP + L-Glutamyl-tRNA(Glu) + Diphosphate  (cytosol)
   Genes: k141_45_11

8. Glutaredoxin reductase, EC 1.8.4.2
   Glutaredoxin (oxidized) + 2 Reduced glutathione → Glutaredoxin (reduced) + Oxidized glutathione  (cytosol)

9. Histidinol dehydrogenase
   L-Histidinol + NAD+ → 2 H+ + L-Histidinal + NADH  (cytosol)
   Genes: k141_45_101

10. Histidinal dehydrogenase
   H2O + L-Histidinal + NAD+ → H+ + L-Histidine + NADH  (cytosol)
   Genes: k141_45_101

11. Hydroxymethylbilane synthase
   H2O + 4 Porphobilinogen → 4 H+ + Hydroxymethylbilane + 4 Ammonia  (cytosol)
   Genes: k141_62_62

12. 2C-methyl-D-erythritol 2,4 cyclodiphosphate dehydratase (FRDX)
   2-C-methyl-D-erythritol 2,4-cyclodiphosphate + 2 Reduced ferredoxin + H+ → 2 Oxidized ferredoxin + 1-hydroxy-2-methyl-2-(E)-butenyl 4-diphosphate + H2O  (cytosol)
   Genes: k141_77_151

13. NADH peroxidase, EC 1.11.1.1
   Hydrogen peroxide + H+ + NADH → 2 H2O + NAD+  (cytosol)
   Genes: k141_62_29

14. NADH oxidase, EC 1.6.3.1, 1.6.3.3
   H+ + NADH + O2 → Hydrogen peroxide + NAD+  (cytosol)
   Genes: k141_52_82 and k141_52_83

15. Naphthoate synthase a
   H+ + O-Succinylbenzoyl-CoA → 1,4-Dihydroxy-2-naphthoyl-CoA + H2O  (cytosol)

16. Naphthoate synthase b
   1,4-Dihydroxy-2-naphthoyl-CoA + H2O → CoA + 1,4-Dihydroxy-2-naphthoate + H+  (cytosol)

17. PDC
   2-(alpha-Hydroxyethyl)thiamine diphosphate ⇌ Acetaldehyde + Thiamine diphosphate  (cytosol)

18. Pyruvate acetaldehydetransferase (decarboxylating)
   2 H+ + Pyruvate + Thiamine diphosphate → 2-(alpha-Hydroxyethyl)thiamine diphosphate + CO2  (cytosol)
   Genes: k141_77_413

19. 2-aceto-2-hydroxybutanoate synthase
   2-(alpha-Hydroxyethyl)thiamine diphosphate + 2-Oxobutanoate → (S)-2-Aceto-2-hydroxybutanoate + H+ + Thiamine diphosphate  (cytosol)
   Genes: k141_77_413

20. Acetolactate synthase
   2-(alpha-Hydroxyethyl)thiamine diphosphate + Pyruvate → (S)-2-Acetolactate + H+ + Thiamine diphosphate  (cytosol)
   Genes: k141_77_413

21. L-threonine deaminase
   L-Threonine → 2-Oxobutanoate + H+ + Ammonia  (cytosol)
   Genes: k141_40_5

22. Aromatic amino acid aminotransferase tyrosine
   4-Methyl-2-oxopentanoate + L-Tyrosine ⇌ 3-(4-Hydroxyphenyl)pyruvate + L-Leucine  (cytosol)
   Genes: k141_76_87

23. Aromatic amino acid aminotransferase tyrosine
   (S)-3-Methyl-2-oxopentanoate + L-Tyrosine ⇌ 3-(4-Hydroxyphenyl)pyruvate + L-Isoleucine  (cytosol)
   Genes: k141_76_87

24. Aromatic amino acid aminotransferase tyrosine
   Phenylpyruvate + L-Tyrosine ⇌ 3-(4-Hydroxyphenyl)pyruvate + L-Phenylalanine  (cytosol)
   Genes: k141_76_87

25. Aromatic amino acid aminotransferase tyrosine
   Indolepyruvate + L-Tyrosine ⇌ 3-(4-Hydroxyphenyl)pyruvate + L-Tryptophan  (cytosol)
   Genes: k141_76_87

26. Aromatic amino acid aminotransferase phenylalanine
   Indolepyruvate + L-Phenylalanine ⇌ Phenylpyruvate + L-Tryptophan  (cytosol)
   Genes: k141_76_87

27. Aromatic amino acid aminotransferase phenylalanine
   4-Methyl-2-oxopentanoate + L-Phenylalanine ⇌ L-Leucine + Phenylpyruvate  (cytosol)
   Genes: k141_76_87

28. Aromatic amino acid aminotransferase tryptophan
   4-Methyl-2-oxopentanoate + L-Tryptophan ⇌ Indolepyruvate + L-Leucine  (cytosol)
   Genes: k141_76_87

29. Aromatic amino acid aminotransferase tryptophan
   (S)-3-Methyl-2-oxopentanoate + L-Tryptophan ⇌ L-Isoleucine + Indolepyruvate  (cytosol)
   Genes: k141_76_87

30. Aromatic amino acid aminotransferase phenylalanine
   (S)-3-Methyl-2-oxopentanoate + L-Phenylalanine ⇌ L-Isoleucine + Phenylpyruvate  (cytosol)
   Genes: k141_76_87

31. L-phenylalanine oxidoreductase (decarboxylating)
   O2 + L-Phenylalanine → CO2 + H2O + 2 Phenylacetamide  (cytosol)